Model Exported from COBRA Toolbox (emilpaulitz/PCM): MetaCyc:guanosine deoxyribonucleotides de novo biosynthesis I
Organism: an organism or community that the file does not name
3 reactions and 3 genes.

1. ATP:dGDP phosphotransferase (R01857_EXP_1), EC 2.7.4.6
   Adenosine 5-triphosphate + H+, proton + dGDP + 0.00342846 prot_O49203 → Adenosine 5-diphosphate + dGTP  (chloroplast)
   Genes: At4g11010
   Rhea 27690, 27691; KEGG R01857; MetaNetX MNXR96118

2. ATP:dGDP phosphotransferase (R01857_EXP_2), EC 2.7.4.6
   Adenosine 5-triphosphate + H+, proton + dGDP + 0.00343365 prot_Q8LAH8 → Adenosine 5-diphosphate + dGTP  (chloroplast)
   Genes: At4g23900
   Rhea 27690, 27691; KEGG R01857; MetaNetX MNXR96118

3. ATP:dGDP phosphotransferase (R01857_EXP_3), EC 2.7.4.6
   Adenosine 5-triphosphate + H+, proton + dGDP + 0.00340394 prot_O64903 → Adenosine 5-diphosphate + dGTP  (chloroplast)
   Genes: At5g63310
   Rhea 27690, 27691; KEGG R01857; MetaNetX MNXR96118

Genes: At4g11010, At4g23900, At5g63310